AGORA2 Staphylococcus aureus subsp aureus M1015: Vitamin B12 metabolism
Organism: Staphylococcus aureus subsp aureus M1015
11 reactions and 3 genes.

1. Cobinamide adenyltransferase, EC 2.5.1.17
   ATP + Cobinamide + H+ ⇌ Adenosyl cobinamide + triphosphate(5-)  (cytosol)

2. Adenosyl cobinamide kinase, EC 2.7.1.156
   Adenosyl cobinamide + ATP → Adenosyl cobinamide phosphate + ADP + H+  (cytosol)

3. Adenosyl cobinamide phosphate guanyltransferase, EC 2.7.1.156
   Adenosyl cobinamide phosphate + GTP + H+ → Adenosine-GDP-cobinamide + Diphosphate  (cytosol)

4. Adenosylcobalamin 5-phosphate synthase, EC 3.1.3.73
   Adenosine-GDP-cobinamide + N1-(alpha-D-ribosyl)-5,6-dimethylbenzimidazole → Adenosylcobalamin + GMP + H+  (cytosol)

5. cob(I)alamin adenosyltransferase, EC 2.5.1.17
   ATP + Cob(I)alamin + H+ ⇌ Adenosylcobalamin + triphosphate(5-)  (cytosol)

6. Oxygen Independent coproporphyrinogen-III oxidase, EC 1.3.99.22
   2 S-Adenosyl-L-methionine + Coproporphyrinogen III → 2 CO2 + 2 5-Deoxyadenosine + 2 L-methionine + Protoporphyrinogen IX  (cytosol)

7. alpha-ribazole 5-phosphate phosphatase, EC 3.1.3.-
   N1-(5-Phospho-alpha-D-ribosyl)-5,6-dimethylbenzimidazole + H2O → phosphate + N1-(alpha-D-ribosyl)-5,6-dimethylbenzimidazole  (cytosol)

8. S adenosyl L methionine uroporphyrinogen III C methyltransferase
   S-Adenosyl-L-methionine + Uroporphyrinogen III ⇌ S-Adenosyl-L-homocysteine + H+ + Precorrin 1  (cytosol)
   Genes: SAVG_RS14955

9. S adenosyl L methionine precorrin 1 C methyltransferase
   S-Adenosyl-L-methionine + Precorrin 1 ⇌ S-Adenosyl-L-homocysteine + dihydrosirohydrochlorin  (cytosol)
   Genes: SAVG_RS14955

10. sirohydrochlorin dehydrogenase (NAD), EC 1.3.1.76, 2.1.1.107
   dihydrosirohydrochlorin + NAD+ → H+ + NADH + sirohydrochlorin  (cytosol)
   Genes: 585156.3.2079_2.peg or 585156.3.2300_1.peg

11. sirohydrochlorin ferrochelatase, EC 2.1.1.107, 1.3.1.76, 4.99.1.4
   Fe2+ + sirohydrochlorin → 3 H+ + Siroheme  (cytosol)